A KEGG organism pathway
Organism: Jeongeupia sp. USM3 (Prokaryotes > Bacteria > Betaproteobacteria > Jeongeupia)
Derived from the reference map by orthology, which does not show that the pathway is active here.
Only part of this genome's gene assignments is listed here.

Reaction sequence 1
Step 1: Pyruvate => (S)-2-Acetolactate. (S)-2-Acetolactate + CO2 <=> 2 Pyruvate (R00226, EC 2.2.1.6). Catalysed by acetolactate synthase I/II/III large subunit: BJP62_09185; acetolactate synthase I/III small subunit: BJP62_09190.
Step 2: (S)-2-Acetolactate <=> 3-Hydroxy-3-methyl-2-oxobutanoic acid (R05071, EC 1.1.1.86). Catalysed by ketol-acid reductoisomerase: BJP62_09195.
Step 3: 3-Hydroxy-3-methyl-2-oxobutanoic acid <=> (R)-2,3-Dihydroxy-3-methylbutanoate. (R)-2,3-Dihydroxy-3-methylbutanoate + NADP+ <=> 3-Hydroxy-3-methyl-2-oxobutanoic acid + NADPH + H+ (R04440, EC 1.1.1.86). Catalysed by ketol-acid reductoisomerase: BJP62_09195.
  Alternative to steps 2-3: (S)-2-Acetolactate => (R)-2,3-Dihydroxy-3-methylbutanoate. (R)-2,3-Dihydroxy-3-methylbutanoate + NADP+ <=> (S)-2-Acetolactate + NADPH + H+ (R04439, EC 1.1.1.86). Catalysed by ketol-acid reductoisomerase: BJP62_09195.
Step 4: (R)-2,3-Dihydroxy-3-methylbutanoate => 3-Methyl-2-oxobutanoic acid. (R)-2,3-Dihydroxy-3-methylbutanoate <=> 3-Methyl-2-oxobutanoic acid + H2O (R04441, EC 4.2.1.9). Catalysed by dihydroxy-acid dehydratase: BJP62_14215.
Step 5: 3-Methyl-2-oxobutanoic acid => L-Valine. L-Valine + 2-Oxoglutarate <=> 3-Methyl-2-oxobutanoic acid + L-Glutamate (R01214, EC 2.6.1.42). Catalysed by branched-chain amino acid aminotransferase: BJP62_06600.
Step 6: New starting compound: 2-Oxobutanoate => (S)-2-Aceto-2-hydroxybutanoate. Pyruvate + 2-Oxobutanoate <=> (S)-2-Aceto-2-hydroxybutanoate + CO2 (R08648, EC 2.2.1.6). Catalysed by acetolactate synthase I/II/III large subunit: BJP62_09185; acetolactate synthase I/III small subunit: BJP62_09190.
Step 7: (S)-2-Aceto-2-hydroxybutanoate <=> (R)-3-Hydroxy-3-methyl-2-oxopentanoate (R05069, EC 1.1.1.86). Catalysed by ketol-acid reductoisomerase: BJP62_09195.
Step 8: (R)-3-Hydroxy-3-methyl-2-oxopentanoate <=> (R)-2,3-Dihydroxy-3-methylpentanoate. (R)-2,3-Dihydroxy-3-methylpentanoate + NADP+ <=> (R)-3-Hydroxy-3-methyl-2-oxopentanoate + NADPH + H+ (R05068, EC 1.1.1.86). Catalysed by ketol-acid reductoisomerase: BJP62_09195.
Step 9: (R)-2,3-Dihydroxy-3-methylpentanoate => (S)-3-Methyl-2-oxopentanoic acid. (R)-2,3-Dihydroxy-3-methylpentanoate <=> (S)-3-Methyl-2-oxopentanoic acid + H2O (R05070, EC 4.2.1.9). Catalysed by dihydroxy-acid dehydratase: BJP62_14215.
Step 10: (S)-3-Methyl-2-oxopentanoic acid => L-Isoleucine. L-Isoleucine + 2-Oxoglutarate <=> (S)-3-Methyl-2-oxopentanoic acid + L-Glutamate (R02199, EC 2.6.1.42). Catalysed by branched-chain amino acid aminotransferase: BJP62_06600.

Reaction sequence 2
Step 1: 3-Methyl-2-oxobutanoic acid + Acetyl-CoA => alpha-Isopropylmalate. alpha-Isopropylmalate + CoA <=> Acetyl-CoA + 3-Methyl-2-oxobutanoic acid + H2O (R01213, EC 2.3.3.13). Catalysed by 2-isopropylmalate synthase: BJP62_09255.
Step 2: alpha-Isopropylmalate <=> (2R,3S)-3-Isopropylmalate. alpha-Isopropylmalate <=> 2-Isopropylmaleate + H2O (R03968, EC 4.2.1.33). Catalysed by 3-isopropylmalate/(R)-2-methylmalate dehydratase large subunit: BJP62_01000; 3-isopropylmalate/(R)-2-methylmalate dehydratase small subunit: BJP62_01010. Then: (2R,3S)-3-Isopropylmalate <=> 2-Isopropylmaleate + H2O (R04001, EC 4.2.1.33). Catalysed by 3-isopropylmalate/(R)-2-methylmalate dehydratase large subunit: BJP62_01000; 3-isopropylmalate/(R)-2-methylmalate dehydratase small subunit: BJP62_01010.
Step 3: (2R,3S)-3-Isopropylmalate => 4-Methyl-2-oxopentanoate. (2R,3S)-3-Isopropylmalate + NAD+ <=> (2S)-2-Isopropyl-3-oxosuccinate + NADH + H+ (R04426, EC 1.1.1.85). Catalysed by 3-isopropylmalate dehydrogenase: BJP62_01025. Then: 4-Methyl-2-oxopentanoate + CO2 <=> (2S)-2-Isopropyl-3-oxosuccinate (R01652). Non-enzymatic.

Reaction sequence 3 (genes listed for only part of it)
Step 1: Pyruvate => (R)-2-Methylmalate. Reaction R07399.
Step 2: (R)-2-Methylmalate => 2-Methylmaleate. (R)-2-Methylmalate <=> 2-Methylmaleate + H2O (R03896, EC 4.2.1.35). Catalysed by 3-isopropylmalate/(R)-2-methylmalate dehydratase large subunit: BJP62_01000; 3-isopropylmalate/(R)-2-methylmalate dehydratase small subunit: BJP62_01010.
Step 3: 2-Methylmaleate => D-erythro-3-Methylmalate. 2-Methylmaleate + H2O <=> D-erythro-3-Methylmalate (R03898, EC 4.2.1.35). Catalysed by 3-isopropylmalate/(R)-2-methylmalate dehydratase large subunit: BJP62_01000; 3-isopropylmalate/(R)-2-methylmalate dehydratase small subunit: BJP62_01010.
Step 4: D-erythro-3-Methylmalate => 2-Oxobutanoate. 2-Oxobutanoate + CO2 + NADH + H+ <=> D-erythro-3-Methylmalate + NAD+ (R00994, EC 1.1.1.85). Catalysed by 3-isopropylmalate dehydrogenase: BJP62_01025.

Further reactions
  L-Threonine => 2-Oxobutanoate. L-Threonine <=> 2-Oxobutanoate + Ammonia (R00996, EC 4.3.1.19). Catalysed by threonine dehydratase: BJP62_12250.
  3-Methyl-2-oxobutanoic acid <=> L-Valine. L-Valine + Pyruvate <=> 3-Methyl-2-oxobutanoic acid + L-Alanine (R01215, EC 2.6.1.66). Catalysed by alanine-synthesizing transaminase: BJP62_07205.
  L-Leucine <=> 4-Methyl-2-oxopentanoate. L-Leucine + 2-Oxoglutarate <=> 4-Methyl-2-oxopentanoate + L-Glutamate (R01090, EC 2.6.1.42). Catalysed by branched-chain amino acid aminotransferase: BJP62_06600.

Name of this pathway: Valine, leucine and isoleucine biosynthesis - Jeongeupia sp. USM3
KEGG pathway jeu00290
Class: Metabolism > Amino acid metabolism

Modules complete in this genome
  Valine/isoleucine biosynthesis, pyruvate => valine / 2-oxobutanoate => isoleucine (M00019)
  Isoleucine biosynthesis, threonine => 2-oxobutanoate => isoleucine (M00570)
  Leucine biosynthesis, 2-oxoisovalerate => 2-oxoisocaproate (M00432)
